One subsystem of Serratia_liquefaciens_S45_bc45_testmultiplegenomes (TheMEMOLab/SalmonMicrobialGenomeAtlas_SMGA), a genome-scale metabolic model of Serratia liquefaciens: 12 reactions and 20 genes.
The model file names no subsystems; reactions are grouped by the subsystem or pathway that their identifiers have in BiGG, VMH, KEGG or MetaCyc, so a group may be only a fragment of its pathway.

1. S Lactate ferricytochrome c 2 oxidoreductase, EC 1.1.2.3
   2 Ferricytochrome c-553 + L-Lactate <-> 2 H+ + Pyruvate + 2 Ferrocytochrome c-553  (cytosol)
   Genes: Serratia_liquefaciens_S45_bc45__testmultiplegenomes.RAST.CDS.2943

2. ATP pyruvate water phosphotransferase, EC 2.7.9.2
   ATP + H2O + Pyruvate -> 3 H+ + Phosphate + AMP + Phosphoenolpyruvate  (cytosol)
   Genes: Serratia_liquefaciens_S45_bc45__testmultiplegenomes.RAST.CDS.4928

3. phosphate oxaloacetate carboxy lyase adding phosphatephosphoenolpyruvate forming, EC 4.1.1.31
   H+ + Phosphate + Oxaloacetate <-> H2O + CO2 + Phosphoenolpyruvate  (cytosol)
   Genes: Serratia_liquefaciens_S45_bc45__testmultiplegenomes.RAST.CDS.2072

4. Acetyl CoA formate C acetyltransferase, EC 2.3.1.54
   Pyruvate + Coenzyme A -> Acetyl-CoA + Formate  (cytosol)
   Genes: Serratia_liquefaciens_S45_bc45__testmultiplegenomes.RAST.CDS.4383 or Serratia_liquefaciens_S45_bc45__testmultiplegenomes.RAST.CDS.76

5. acetyl CoA glyoxylate C acetyltransferase thioester hydrolysing carboxymethyl forming, EC 2.3.3.9, 4.1.3.2
   H2O + Acetyl-CoA + Glyoxylate -> H+ + Coenzyme A + L-Malate  (cytosol)
   Genes: Serratia_liquefaciens_S45_bc45__testmultiplegenomes.RAST.CDS.2352

6. S malate NAD plus oxidoreductase decarboxylating, EC 1.1.1.38, 1.1.1.39
   Nicotinamide adenine dinucleotide + L-Malate -> CO2 + Pyruvate + Nicotinamide adenine dinucleotide - reduced  (cytosol)
   Genes: Serratia_liquefaciens_S45_bc45__testmultiplegenomes.RAST.CDS.219

7. Lactate NAD plus oxidoreductase, EC 1.1.1.28
   Nicotinamide adenine dinucleotide + D-Lactate <-> H+ + Pyruvate + Nicotinamide adenine dinucleotide - reduced  (cytosol)
   Genes: Serratia_liquefaciens_S45_bc45__testmultiplegenomes.RAST.CDS.459 or Serratia_liquefaciens_S45_bc45__testmultiplegenomes.RAST.CDS.4441

8. S Malate NADP plus oxidoreductaseoxaloacetate decarboxylating, EC 1.1.1.40
   Nicotinamide adenine dinucleotide phosphate + L-Malate -> CO2 + Pyruvate + Nicotinamide adenine dinucleotide phosphate - reduced  (cytosol)
   Genes: Serratia_liquefaciens_S45_bc45__testmultiplegenomes.RAST.CDS.3366

9. S Malate acceptor oxidoreductase, EC 1.1.5.4
   H+ + Flavin adenine dinucleotide oxidized + L-Malate <-> Oxaloacetate + Flavin adenine dinucleotide reduced  (cytosol)
   Genes: Serratia_liquefaciens_S45_bc45__testmultiplegenomes.RAST.CDS.257 or Serratia_liquefaciens_S45_bc45__testmultiplegenomes.RAST.CDS.17 or Serratia_liquefaciens_S45_bc45__testmultiplegenomes.RAST.CDS.18 or Serratia_liquefaciens_S45_bc45__testmultiplegenomes.RAST.CDS.258

10. Acetyl phosphate phosphohydrolase, EC 3.6.1.7
   H2O + Acetyl phosphate -> H+ + Phosphate + Acetate  (cytosol)
   Genes: Serratia_liquefaciens_S45_bc45__testmultiplegenomes.RAST.CDS.5397 or Serratia_liquefaciens_S45_bc45__testmultiplegenomes.RAST.CDS.4627

11. S Lactoylglutathione hydrolase, EC 3.1.2.6
   H2O + lgt_S -> H+ + Reduced glutathione + D-Lactate  (cytosol)
   Genes: Serratia_liquefaciens_S45_bc45__testmultiplegenomes.RAST.CDS.1012 or Serratia_liquefaciens_S45_bc45__testmultiplegenomes.RAST.CDS.402

12. S Lactoylglutathione methylglyoxal lyase isomerizing, EC 4.4.1.5
   lgt_S <-> Reduced glutathione + Methylglyoxal  (cytosol)
   Genes: Serratia_liquefaciens_S45_bc45__testmultiplegenomes.RAST.CDS.4896 or Serratia_liquefaciens_S45_bc45__testmultiplegenomes.RAST.CDS.4390

Subsystem: Pyruvate metabolism